Model Exported from COBRA Toolbox (hongzhonglu/yeast_GEM_multi_omics_analysis): Butanoate metabolism
Organism: Saccharomyces cerevisiae S288C
4 reactions and 5 genes.

1. (R,R)-butanediol dehydrogenase (r_0003)
   (R,R)-2,3-butanediol + NAD <=> (R)-acetoin + H+ + NADH  (cytoplasm)
   Genes: BDH1 [YAL060W]

2. acetaldehyde condensation (r_0095)
   2 acetaldehyde => (R)-acetoin  (cytoplasm)
   Genes: PDC6 [YGR087C] or PDC1 [YLR044C] or PDC5 [YLR134W]

3. Acetoacetate:CoA ligase (AMP-forming) (r_4396)
   ATP + CoA + acetoacetate => acetoacetyl-CoA + AMP + diphosphate  (cytoplasm)

4. meso-2,3-butanediol dehydrogenase (r_4763)
   NAD + meso-2,3-butanediol <=> H+ + NADH + acetoin  (cytoplasm)
   Genes: BDH2 [YAL061W] or BDH1 [YAL060W]
   Note: New rxns from databases curation (PR #304)

Genes: BDH1, PDC6, PDC1, PDC5, BDH2